Metabolic pathways - Streptomyces griseofuscus (part 5 of 10)
KEGG pathway sgf01100
Organism: Streptomyces griseofuscus (Prokaryotes > Bacteria > Actinomycetota > Streptomyces)
Genes are placed on KEGG's reference pathway by orthology. The organism may not use every step.

Riboflavin biosynthesis, plants and bacteria, GTP => riboflavin/FMN/FAD (module M00125, partly present):
6) 5-Amino-6-(1-D-ribitylamino)uracil + L-3,4-Dihydroxybutan-2-one 4-phosphate <=> 6,7-Dimethyl-8-(D-ribityl)lumazine. 5-Amino-6-(1-D-ribitylamino)uracil + L-3,4-Dihydroxybutan-2-one 4-phosphate <=> 6,7-Dimethyl-8-(D-ribityl)lumazine + 2 H2O + Orthophosphate (R04457, EC 2.5.1.78). Catalysed by 6,7-dimethyl-8-ribityllumazine synthase: HEP81_06348.
7) 6,7-Dimethyl-8-(D-ribityl)lumazine <=> Riboflavin. 2 6,7-Dimethyl-8-(D-ribityl)lumazine <=> Riboflavin + 5-Amino-6-(1-D-ribitylamino)uracil (R00066, EC 2.5.1.9). Catalysed by riboflavin synthase: HEP81_06345.
8) Riboflavin <=> FMN. ATP + Riboflavin <=> ADP + FMN (R00549, EC 2.7.1.26). Catalysed by riboflavin kinase / FMN adenylyltransferase: HEP81_02346.
9) FMN <=> FAD. ATP + FMN <=> Diphosphate + FAD (R00161, EC 2.7.7.2). Catalysed by riboflavin kinase / FMN adenylyltransferase: HEP81_02346.

De novo pyrimidine biosynthesis, glutamine (+ PRPP) => UMP (module M00051, partly present):
1) L-Glutamine <=> Carbamoyl phosphate. Reaction R00575 (HEP81_06302, HEP81_06301), as in step 2 of module M00978.
2) Carbamoyl phosphate <=> N-Carbamoyl-L-aspartate. Carbamoyl phosphate + L-Aspartate <=> Orthophosphate + N-Carbamoyl-L-aspartate (R01397, EC 2.1.3.2). Catalysed by aspartate carbamoyltransferase catalytic subunit: HEP81_06298.
3) N-Carbamoyl-L-aspartate <=> (S)-Dihydroorotate. (S)-Dihydroorotate + H2O <=> N-Carbamoyl-L-aspartate (R01993, EC 3.5.2.3). Catalysed by dihydroorotase: HEP81_06299.
4) (S)-Dihydroorotate <=> Orotate. (S)-Dihydroorotate + Quinone <=> Orotate + Hydroquinone (R01868, EC 1.3.5.2). Catalysed by dihydroorotate dehydrogenase: HEP81_06303.
5) Orotate + 5-Phospho-alpha-D-ribose 1-diphosphate <=> Orotidine 5'-phosphate. Orotidine 5'-phosphate + Diphosphate <=> Orotate + 5-Phospho-alpha-D-ribose 1-diphosphate (R01870, EC 2.4.2.10). Catalysed by orotate phosphoribosyltransferase: HEP81_03689.
6) Orotidine 5'-phosphate <=> UMP. Orotidine 5'-phosphate <=> UMP + CO2 (R00965, EC 4.1.1.23). Catalysed by orotidine-5'-phosphate decarboxylase: pyrF (HEP81_06304).

F420 biosynthesis, archaea (module M00378, partly present):
1) 5-Amino-6-(1-D-ribitylamino)uracil <=> 5-Amino-5-(4-hydroxybenzyl)-6-(D-ribitylimino)-5,6-dihydrouracil. 5-Amino-6-(1-D-ribitylamino)uracil + L-Tyrosine + S-Adenosyl-L-methionine <=> 5-Amino-5-(4-hydroxybenzyl)-6-(D-ribitylimino)-5,6-dihydrouracil + Iminoglycine + L-Methionine + 5'-Deoxyadenosine (R12161, EC 2.5.1.147). Catalysed by FO synthase: HEP81_04381.
2) 5-Amino-5-(4-hydroxybenzyl)-6-(D-ribitylimino)-5,6-dihydrouracil <=> 7,8-Didemethyl-8-hydroxy-5-deazariboflavin. 5-Amino-5-(4-hydroxybenzyl)-6-(D-ribitylimino)-5,6-dihydrouracil + S-Adenosyl-L-methionine <=> 7,8-Didemethyl-8-hydroxy-5-deazariboflavin + Ammonia + L-Methionine + 5'-Deoxyadenosine (R12162, EC 4.3.1.32). Catalysed by FO synthase: HEP81_04381.
3) New starting compound: (2S)-2-Phospholactate <=> (2S)-Lactyl-2-diphospho-5'-guanosine. (2S)-2-Phospholactate + GTP <=> (2S)-Lactyl-2-diphospho-5'-guanosine + Diphosphate (R09397, EC 2.7.7.68). Catalysed by 2-phospho-L-lactate/phosphoenolpyruvate guanylyltransferase: cofC (HEP81_02476).
4) (2S)-Lactyl-2-diphospho-5'-guanosine + 7,8-Didemethyl-8-hydroxy-5-deazariboflavin <=> Coenzyme F420-0. 7,8-Didemethyl-8-hydroxy-5-deazariboflavin + (2S)-Lactyl-2-diphospho-5'-guanosine <=> Coenzyme F420-0 + GMP (R09398, EC 2.7.8.28). Catalysed by LPPG:FO 2-phospho-L-lactate transferase: HEP81_04780.
5) Coenzyme F420-0 <=> Coenzyme F420-1. Coenzyme F420-0 + GTP + L-Glutamate <=> Coenzyme F420-1 + GDP + Orthophosphate (R09399, EC 6.3.2.31). Catalysed by coenzyme F420-0:L-glutamate ligase / coenzyme F420-1:gamma-L-glutamate ligase: HEP81_01492; dehydro coenzyme F420 reductase / coenzyme F420-0:L-glutamate ligase / coenzyme F420-1:gamma-L-glutamate ligase: HEP81_04779.
6) Coenzyme F420-1 <=> Coenzyme F420. Coenzyme F420-1 + GTP + L-Glutamate <=> Coenzyme F420 + GDP + Orthophosphate (R09400, EC 6.3.2.34). Catalysed by coenzyme F420-0:L-glutamate ligase / coenzyme F420-1:gamma-L-glutamate ligase: HEP81_01492; dehydro coenzyme F420 reductase / coenzyme F420-0:L-glutamate ligase / coenzyme F420-1:gamma-L-glutamate ligase: HEP81_04779.

Thiamine biosynthesis, prokaryotes, AIR (+ DXP/glycine) => TMP/TPP (module M00895, partly present):
1) Sulfur-carrier protein <=> Adenylyl-[sulfur-carrier protein]. Reaction R07459. No gene is listed for this step.
2) Adenylyl-[sulfur-carrier protein] <=> Thiocarboxy-[sulfur-carrier protein]. Reaction R07461. No gene is listed for this step.
3) New starting compound: Glycine <=> Iminoglycine. Glycine + Oxygen <=> Iminoglycine + Hydrogen peroxide (R07463, EC 1.4.3.19). Catalysed by glycine oxidase: thiO (HEP81_05658).
4) 1-Deoxy-D-xylulose 5-phosphate + Iminoglycine + Thiocarboxy-[sulfur-carrier protein] <=> 2-[(2R,5Z)-2-Carboxy-4-methylthiazol-5(2H)-ylidene]ethyl phosphate. 1-Deoxy-D-xylulose 5-phosphate + Iminoglycine + Thiocarboxy-[sulfur-carrier protein] <=> 2-[(2R,5Z)-2-Carboxy-4-methylthiazol-5(2H)-ylidene]ethyl phosphate + Sulfur-carrier protein + 2 H2O (R10247, EC 2.8.1.10). Catalysed by thiazole synthase: thiG (HEP81_05656).
5) 2-[(2R,5Z)-2-Carboxy-4-methylthiazol-5(2H)-ylidene]ethyl phosphate <=> 2-(2-Carboxy-4-methylthiazol-5-yl)ethyl phosphate. Reaction R09977. No gene is listed for this step.
6) New starting compound: Aminoimidazole ribotide <=> 4-Amino-2-methyl-5-(phosphooxymethyl)pyrimidine. Aminoimidazole ribotide + S-Adenosyl-L-methionine <=> 4-Amino-2-methyl-5-(phosphooxymethyl)pyrimidine + 5'-Deoxyadenosine + L-Methionine + Formate + CO (R03472, EC 4.1.99.17). Catalysed by phosphomethylpyrimidine synthase: thiC (HEP81_03940).
7) 4-Amino-2-methyl-5-(phosphooxymethyl)pyrimidine <=> 4-Amino-5-hydroxymethyl-2-methylpyrimidine diphosphate. ATP + 4-Amino-2-methyl-5-(phosphooxymethyl)pyrimidine <=> ADP + 4-Amino-5-hydroxymethyl-2-methylpyrimidine diphosphate (R04509, EC 2.7.4.7). Catalysed by hydroxymethylpyrimidine/phosphomethylpyrimidine kinase: thiD (HEP81_02469).
8) 4-Amino-5-hydroxymethyl-2-methylpyrimidine diphosphate + 2-(2-Carboxy-4-methylthiazol-5-yl)ethyl phosphate <=> Thiamin monophosphate. 4-Amino-5-hydroxymethyl-2-methylpyrimidine diphosphate + 2-(2-Carboxy-4-methylthiazol-5-yl)ethyl phosphate <=> Thiamin monophosphate + Diphosphate + CO2 (R10712, EC 2.5.1.3). Catalysed by thiamine-phosphate pyrophosphorylase: HEP81_05662.
9) Thiamin monophosphate <=> Thiamin diphosphate. ATP + Thiamin monophosphate <=> ADP + Thiamin diphosphate (R00617, EC 2.7.4.16). Catalysed by thiamine-monophosphate kinase: HEP81_02470.

NAD biosynthesis, tryptophan => quinolinate => NAD (module M00912, partly present):
1) L-Tryptophan <=> L-Formylkynurenine. L-Tryptophan + Oxygen <=> L-Formylkynurenine (R00678, EC 1.13.11.11). Catalysed by tryptophan 2,3-dioxygenase: TDO2 (HEP81_00328), HEP81_03685.
2) L-Formylkynurenine <=> L-Kynurenine. Reaction R01959. No gene is listed for this step.
3) L-Kynurenine <=> 3-Hydroxy-L-kynurenine. Reaction R01960. No gene is listed for this step.
4) 3-Hydroxy-L-kynurenine <=> 3-Hydroxyanthranilate. 3-Hydroxy-L-kynurenine + H2O <=> 3-Hydroxyanthranilate + L-Alanine (R02668, EC 3.7.1.3). Catalysed by kynureninase: kynU (HEP81_03684).
5) 3-Hydroxyanthranilate <=> 2-Amino-3-carboxymuconate semialdehyde. Reaction R02665. No gene is listed for this step.
6) 2-Amino-3-carboxymuconate semialdehyde <=> Quinolinate. Quinolinate + H2O <=> 2-Amino-3-carboxymuconate semialdehyde (R04293). Non-enzymatic.
7) Quinolinate <=> Nicotinate D-ribonucleotide. Reaction R03348 (HEP81_03522), as in step 3 of module M00115.
8) Nicotinate D-ribonucleotide <=> Deamino-NAD+. Reaction R03005 (HEP81_05202), as in step 4 of module M00115.
9) Deamino-NAD+ <=> NAD+. Reaction R00257 (HEP81_03653), as in step 5 of module M00115.

Pyrimidine degradation, uracil => beta-alanine, thymine => 3-aminoisobutanoate (module M00046, partly present):
1) Uracil <=> 5,6-Dihydrouracil. Reaction R00978 or R00977. No gene is listed for this step.
2) 5,6-Dihydrouracil <=> 3-Ureidopropionate. 5,6-Dihydrouracil + H2O <=> 3-Ureidopropionate (R02269, EC 3.5.2.2). Catalysed by dihydropyrimidinase: HEP81_01449.
3) 3-Ureidopropionate <=> beta-Alanine. 3-Ureidopropionate + H2O <=> beta-Alanine + CO2 + Ammonia (R00905, EC 3.5.1.6). Catalysed by beta-ureidopropionase: HEP81_01450, HEP81_01453; beta-ureidopropionase / N-carbamoyl-L-amino-acid hydrolase: HEP81_04745.
4) New starting compound: Thymine <=> (R)-5,6-Dihydrothymine. Reaction R01415 or R11026. No gene is listed for this step.
5) (R)-5,6-Dihydrothymine <=> (R)-3-Ureidoisobutyrate. (R)-5,6-Dihydrothymine + H2O <=> (R)-3-Ureidoisobutyrate (R03055, EC 3.5.2.2). Catalysed by dihydropyrimidinase: HEP81_01449.
6) (R)-3-Ureidoisobutyrate <=> (R)-3-Amino-2-methylpropanoate. (R)-3-Ureidoisobutyrate + H2O <=> (R)-3-Amino-2-methylpropanoate + CO2 + Ammonia (R04666, EC 3.5.1.6). Catalysed by beta-ureidopropionase: HEP81_01450, HEP81_01453; beta-ureidopropionase / N-carbamoyl-L-amino-acid hydrolase: HEP81_04745.

Tyrosine degradation, tyrosine => homogentisate (module M00044, partly present):
1) L-Tyrosine <=> 3-(4-Hydroxyphenyl)pyruvate. L-Tyrosine + 2-Oxoglutarate <=> 3-(4-Hydroxyphenyl)pyruvate + L-Glutamate (R00734, EC 2.6.1.1, 2.6.1.9). Catalysed by aspartate aminotransferase: HEP81_02700, HEP81_03286; histidinol-phosphate aminotransferase: hisC, HEP81_05717, HEP81_05908.
2) 3-(4-Hydroxyphenyl)pyruvate <=> Homogentisate. 3-(4-Hydroxyphenyl)pyruvate + Oxygen <=> Homogentisate + CO2 (R02521, EC 1.13.11.27). Catalysed by 4-hydroxyphenylpyruvate dioxygenase: hppD (HEP81_04895).
3) Homogentisate <=> 4-Maleylacetoacetate. Homogentisate + Oxygen <=> 4-Maleylacetoacetate (R02519, EC 1.13.11.5). Catalysed by homogentisate 1,2-dioxygenase: hmgA (HEP81_06060).
4) 4-Maleylacetoacetate <=> 4-Fumarylacetoacetate. Reaction R03181. No gene is listed for this step.
5) 4-Fumarylacetoacetate <=> Acetoacetate + Fumarate. Acetoacetate + Fumarate <=> 4-Fumarylacetoacetate + H2O (R01364, EC 3.7.1.2). Catalysed by fumarylacetoacetase: fahA (HEP81_03342).

Erythromycin biosynthesis, propanoyl-CoA + methylmalonyl-CoA => deoxyerythronolide B => erythromycin A/B (module M00774, partly present):
1) Propanoyl-CoA + (S)-Methylmalonyl-CoA <=> 6-Deoxyerythronolide B. Propanoyl-CoA + 6 (S)-Methylmalonyl-CoA + 6 NADPH + 6 H+ <=> 6-Deoxyerythronolide B + 7 CoA + 6 CO2 + H2O + 6 NADP+ (R00918, EC 2.3.1.94). Catalysed by 6-deoxyerythronolide-B synthase EryAI: HEP81_07912; 6-deoxyerythronolide B synthase EryAII: HEP81_07911; 6-deoxyerythronolide B synthase EryAIII: HEP81_07910.
2) 6-Deoxyerythronolide B <=> Erythronolide B. 6-Deoxyerythronolide B + 2 Reduced ferredoxin + 2 H+ + Oxygen <=> Erythronolide B + 2 Oxidized ferredoxin + H2O (R05270, EC 1.14.15.35). Catalysed by 6-deoxyerythronolide B hydroxylase: HEP81_07903.
3) Erythronolide B <=> 3-O-alpha-Mycarosylerythronolide B. Erythronolide B + dTDP-L-mycarose <=> 3-O-alpha-Mycarosylerythronolide B + dTDP (R05530, EC 2.4.1.328). Catalysed by erythronolide mycarosyltransferase: HEP81_07917.
4) 3-O-alpha-Mycarosylerythronolide B <=> Erythromycin D. dTDP-D-desosamine + 3-O-alpha-Mycarosylerythronolide B <=> Erythromycin D + dTDP (R05531, EC 2.4.1.278). Catalysed by 3-alpha-mycarosylerythronolide B desosaminyl transferase: HEP81_07908; 3-alpha-mycarosylerythronolide B desosaminyl transferase auxiliary protein: eryCII (HEP81_07909).
5) Erythromycin D <=> Erythromycin C. Reaction R05522. No gene is listed for this step.
6) Erythromycin C <=> Erythromycin. Reaction R05520. No gene is listed for this step.
7) From the product of step 4: Erythromycin D <=> Erythromycin B. Reaction R05532. No gene is listed for this step.

Trehalose biosynthesis, D-glucose-1P => trehalose (module M00565, partly present):
1) D-Glucose 1-phosphate <=> ADP-glucose. Reaction R00948. No gene is listed for this step.
2) ADP-glucose <=> Amylose. Reaction R02421. No gene is listed for this step.
3) Amylose <=> Starch (R02110, EC 2.4.1.18). Catalysed by 1,4-alpha-glucan branching enzyme: glgB_1 (HEP81_02612), glgB_2 (HEP81_07079).
4) Starch <=> Maltodextrin. Starch + n H2O <=> (n+1) Maltodextrin (R11261, EC 3.2.1.68). Catalysed by isoamylase: glgX_1 (HEP81_01906), glgX_2 (HEP81_02592), glgX_4 (HEP81_07085), HEP81_07652.
5) Maltodextrin <=> 1-alpha-D-[(1->4)-alpha-D-Glucosyl](n-1)-alpha-D-glucopyranoside (R01824, EC 5.4.99.15). Catalysed by (1->4)-alpha-D-glucan 1-alpha-D-glucosylmutase: treY (HEP81_01907).
6) 1-alpha-D-[(1->4)-alpha-D-Glucosyl](n-1)-alpha-D-glucopyranoside <=> alpha,alpha-Trehalose. 1-alpha-D-[(1->4)-alpha-D-Glucosyl](n-1)-alpha-D-glucopyranoside + H2O <=> alpha,alpha-Trehalose + Maltodextrin (R11256, EC 3.2.1.141). Catalysed by maltooligosyltrehalose trehalohydrolase: treZ (HEP81_01913).

Fatty acid biosynthesis, initiation (module M00082, partly present):
1) Acetyl-CoA <=> Malonyl-CoA. ATP + Acetyl-CoA + HCO3- <=> ADP + Orthophosphate + Malonyl-CoA (R00742, EC 6.4.1.2). Catalysed by acetyl-CoA/propionyl-CoA/long-chain acyl-CoA carboxylase, biotin carboxylase, biotin carboxyl carrier protein: HEP81_03050.
2) Malonyl-CoA <=> Malonyl-[acyl-carrier protein]. Malonyl-CoA + Acyl-carrier protein <=> CoA + Malonyl-[acyl-carrier protein] (R01626, EC 2.3.1.39). Catalysed by [acyl-carrier-protein] S-malonyltransferase: HEP81_00648, HEP81_02290, HEP81_05360.
3) From the substrate of step 1: Acetyl-CoA <=> Acetyl-[acyl-carrier protein]. Reaction R01624. No gene is listed for this step.
4) Acetyl-[acyl-carrier protein] + Malonyl-[acyl-carrier protein] <=> Acetoacetyl-[acp]. Acetyl-[acyl-carrier protein] + Malonyl-[acyl-carrier protein] <=> Acetoacetyl-[acp] + CO2 + Acyl-carrier protein (R04355, EC 2.3.1.179). Catalysed by 3-oxoacyl-[acyl-carrier-protein] synthase II: HEP81_00970, fabF_1 (HEP81_01090), fabF_2 (HEP81_05357).
  Alternative to steps 3-4: Acetyl-CoA + Malonyl-[acyl-carrier protein] <=> Acetoacetyl-[acp]. Acetyl-CoA + Malonyl-[acyl-carrier protein] <=> Acetoacetyl-[acp] + CoA + CO2 (R10707, EC 2.3.1.180). Catalysed by 3-oxoacyl-[acyl-carrier-protein] synthase III: HEP81_01321, HEP81_02075, HEP81_02088, HEP81_02294, HEP81_05359.

Semi-phosphorylative Entner-Doudoroff pathway, gluconate => glycerate-3P (module M00308, partly present):
1) D-Gluconic acid <=> 2-Dehydro-3-deoxy-D-gluconate. Reaction R01538. No gene is listed for this step.
2) 2-Dehydro-3-deoxy-D-gluconate <=> 2-Dehydro-3-deoxy-6-phospho-D-gluconate. ATP + 2-Dehydro-3-deoxy-D-gluconate <=> ADP + 2-Dehydro-3-deoxy-6-phospho-D-gluconate (R01541, EC 2.7.1.45). Catalysed by 2-dehydro-3-deoxygluconokinase: HEP81_03000.
3) 2-Dehydro-3-deoxy-6-phospho-D-gluconate <=> D-Glyceraldehyde 3-phosphate + Pyruvate (R05605, EC 4.1.2.14). Catalysed by 2-dehydro-3-deoxyphosphogluconate aldolase / (4S)-4-hydroxy-2-oxoglutarate aldolase: eda (HEP81_05455).
4) D-Glyceraldehyde 3-phosphate <=> 3-Phospho-D-glyceroyl phosphate. Reaction R01061 (gap_1, HEP81_07132, gap_2), as in step 6 of module M00001.
5) 3-Phospho-D-glyceroyl phosphate <=> 3-Phospho-D-glycerate. Reaction R01512 (pgk), as in step 7 of module M00001.

Cysteine biosynthesis, methionine => cysteine (module M00609, partly present):
1) L-Methionine <=> S-Adenosyl-L-methionine. Reaction R00177 (mat, HEP81_02714, HEP81_06309, HEP81_07928), as in step 1 of module M00035.
2) S-Adenosyl-L-methionine <=> S-Adenosyl-L-homocysteine. Reaction R10404. No gene is listed for this step.
3) S-Adenosyl-L-homocysteine <=> S-Ribosyl-L-homocysteine. S-Adenosyl-L-homocysteine + H2O <=> S-Ribosyl-L-homocysteine + Adenine (R00194, EC 3.2.2.9). Catalysed by adenosylhomocysteine nucleosidase: mtnN.
4) S-Ribosyl-L-homocysteine <=> L-Homocysteine. S-Ribosyl-L-homocysteine <=> (S)-4,5-Dihydroxypentane-2,3-dione + L-Homocysteine (R01291, EC 4.4.1.21). Catalysed by S-ribosylhomocysteine lyase: HEP81_04568.
5) L-Homocysteine <=> L-Cystathionine. Reaction R10305. No gene is listed for this step.
6) L-Cystathionine <=> L-Cysteine. L-Cystathionine + H2O <=> L-Cysteine + Ammonia + 2-Oxobutanoate (R01001, EC 4.4.1.1). Catalysed by cystathionine gamma-lyase: HEP81_03932.

Ketone body biosynthesis, acetyl-CoA => acetoacetate/3-hydroxybutyrate/acetone (module M00088, partly present):
1) Acetyl-CoA <=> Acetoacetyl-CoA. Reaction R00238 (HEP81_01200, HEP81_02648, HEP81_04721, HEP81_05414, HEP81_05755, HEP81_07001, HEP81_01959, HEP81_06466), as in step 28 of module M00087.
2) Acetoacetyl-CoA + Acetyl-CoA <=> (S)-3-Hydroxy-3-methylglutaryl-CoA. Reaction R01978. No gene is listed for this step.
3) (S)-3-Hydroxy-3-methylglutaryl-CoA <=> Acetoacetate + Acetyl-CoA. Reaction R01360 (HEP81_05018), as in step 8 of module M00036.
4) Acetoacetate <=> (R)-3-Hydroxybutanoate. (R)-3-Hydroxybutanoate + NAD+ <=> Acetoacetate + NADH + H+ (R01361, EC 1.1.1.30). Catalysed by 3-hydroxybutyrate dehydrogenase: HEP81_00926, HEP81_06875.
5) From the product of step 3: Acetoacetate <=> Acetone. Acetoacetate <=> Acetone + CO2 (R01366, EC 4.1.1.4). Catalysed by acetoacetate decarboxylase: HEP81_03643.

dTDP-L-mycarose biosynthesis (module M00798, partly present):
1) dTDP-4-oxo-6-deoxy-D-glucose <=> dTDP-3,4-dioxo-2,6-dideoxy-D-glucose. dTDP-4-oxo-6-deoxy-D-glucose <=> dTDP-3,4-dioxo-2,6-dideoxy-D-glucose + H2O (R05518, EC 4.2.1.159). Catalysed by dTDP-4-dehydro-6-deoxy-alpha-D-glucopyranose 2,3-dehydratase: HEP81_07930.
2) dTDP-3,4-dioxo-2,6-dideoxy-D-glucose <=> dTDP-4-oxo-2,6-dideoxy-D-allose. dTDP-3,4-dioxo-2,6-dideoxy-D-glucose + NADPH + H+ <=> dTDP-4-oxo-2,6-dideoxy-D-allose + NADP+ (R11051, EC 1.1.1.-). Catalysed by NDP-hexose C3-ketoreductase / dTDP-4-oxo-2-deoxy-alpha-D-pentos-2-ene 2,3-reductase: HEP81_07906.
3) dTDP-4-oxo-2,6-dideoxy-D-allose <=> dTDP-3-methyl-4-oxo-2,6-dideoxy-D-glucose. S-Adenosyl-L-methionine + dTDP-4-oxo-2,6-dideoxy-D-allose <=> S-Adenosyl-L-homocysteine + dTDP-3-methyl-4-oxo-2,6-dideoxy-D-glucose (R08933, EC 2.1.1.-). Catalysed by NDP-4-keto-2,6-dideoxyhexose 3-C-methyltransferase: HEP81_07904.
4) dTDP-3-methyl-4-oxo-2,6-dideoxy-D-glucose <=> dTDP-3-methyl-4-oxo-2,6-dideoxy-L-allose (R08934, EC 5.1.3.-). Catalysed by 5-epimerase: HEP81_07923.
5) dTDP-3-methyl-4-oxo-2,6-dideoxy-L-allose <=> dTDP-L-mycarose. Reaction R06436. No gene is listed for this step.

dTDP-L-oleandrose biosynthesis (module M00799, partly present):
1) dTDP-4-oxo-6-deoxy-D-glucose <=> dTDP-3,4-dioxo-2,6-dideoxy-D-glucose. Reaction R05518 (HEP81_07930), as in step 1 of module M00798.
2) dTDP-3,4-dioxo-2,6-dideoxy-D-glucose <=> dTDP-4-oxo-2,6-dideoxy-D-allose. Reaction R11051 (HEP81_07906), as in step 2 of module M00798.
3) dTDP-4-oxo-2,6-dideoxy-D-allose <=> dTDP-4-oxo-2,6-dideoxy-L-mannose (R06433, EC 5.1.3.-). Catalysed by 5-epimerase: HEP81_07923.
4) dTDP-4-oxo-2,6-dideoxy-L-mannose <=> dTDP-3-O-methyl-4-oxo-2,6-dideoxy-L-mannose. S-Adenosyl-L-methionine + dTDP-4-oxo-2,6-dideoxy-L-mannose <=> S-Adenosyl-L-homocysteine + dTDP-3-O-methyl-4-oxo-2,6-dideoxy-L-mannose (R11041, EC 2.1.1.-). Catalysed by 3-O-methyltransferase: HEP81_07922.
5) dTDP-3-O-methyl-4-oxo-2,6-dideoxy-L-mannose <=> dTDP-L-oleandrose. Reaction R11042. No gene is listed for this step.

Molybdenum cofactor biosynthesis, GTP => molybdenum cofactor (module M00880, partly present):
1) GTP <=> (8S)-3',8-Cyclo-7,8-dihydroguanosine 5'-triphosphate. GTP + S-Adenosyl-L-methionine + Reduced acceptor <=> (8S)-3',8-Cyclo-7,8-dihydroguanosine 5'-triphosphate + 5'-Deoxyadenosine + L-Methionine + Acceptor (R09394, EC 4.1.99.22). Catalysed by GTP 3',8-cyclase: moaA_1 (HEP81_05948).
2) (8S)-3',8-Cyclo-7,8-dihydroguanosine 5'-triphosphate <=> Precursor Z. (8S)-3',8-Cyclo-7,8-dihydroguanosine 5'-triphosphate + H2O <=> Precursor Z + Diphosphate (R11372, EC 4.6.1.17). Catalysed by cyclic pyranopterin monophosphate synthase: moaC (HEP81_04465).
3) Precursor Z <=> Molybdopterin. Precursor Z + 2 Thiocarboxy-[sulfur-carrier protein] <=> Molybdopterin + 2 Sulfur-carrier protein (R09395, EC 2.8.1.12). Catalysed by molybdopterin synthase catalytic subunit: HEP81_02820.
4) Molybdopterin <=> Adenylated molybdopterin. Reaction R09726. No gene is listed for this step.
5) Adenylated molybdopterin <=> Molybdoenzyme molybdenum cofactor. Adenylated molybdopterin + Molybdate <=> Molybdoenzyme molybdenum cofactor + AMP + H2O (R09735, EC 2.10.1.1). Catalysed by molybdopterin molybdotransferase: HEP81_03821, HEP81_04464.

Ergothioneine biosynthesis, bacteria, histidine => ergothioneine (module M01062, partly present):
1) L-Glutamate + L-Cysteine <=> gamma-L-Glutamyl-L-cysteine. ATP + L-Glutamate + L-Cysteine <=> ADP + Orthophosphate + gamma-L-Glutamyl-L-cysteine (R00894, EC 6.3.2.2). Catalysed by glutamate---cysteine ligase: egtA (HEP81_00864); glutamate---cysteine ligase / carboxylate-amine ligase: HEP81_00933, HEP81_07078.
2) New starting compound: L-Histidine <=> Hercynine. L-Histidine + 3 S-Adenosyl-L-methionine + H+ <=> Hercynine + 3 S-Adenosyl-L-homocysteine (R01169, EC 2.1.1.44). Catalysed by L-histidine Nalpha-methyltransferase: egtD (HEP81_00867).
3) gamma-L-Glutamyl-L-cysteine + Hercynine <=> gamma-L-Glutamyl-S-(hercyn-2-yl)-L-cysteine S-oxide. Hercynine + gamma-L-Glutamyl-L-cysteine + Oxygen <=> gamma-L-Glutamyl-S-(hercyn-2-yl)-L-cysteine S-oxide + H2O (R11013, EC 1.14.99.50). Catalysed by gamma-glutamyl hercynylcysteine S-oxide synthase: egtB (HEP81_00865).
4) gamma-L-Glutamyl-S-(hercyn-2-yl)-L-cysteine S-oxide <=> S-(Hercyn-2-yl)-L-cysteine S-oxide. gamma-L-Glutamyl-S-(hercyn-2-yl)-L-cysteine S-oxide + H2O <=> S-(Hercyn-2-yl)-L-cysteine S-oxide + L-Glutamate (R11021, EC 3.5.1.118). Catalysed by gamma-glutamyl hercynylcysteine S-oxide hydrolase: egtC (HEP81_00866).
5) S-(Hercyn-2-yl)-L-cysteine S-oxide <=> Ergothioneine. Reaction R11023. No gene is listed for this step.

Phenylalanine biosynthesis, chorismate => phenylpyruvate => phenylalanine (module M00024, partly present):
1) Chorismate <=> Prephenate (R01715, EC 5.4.99.5). Catalysed by chorismate mutase: HEP81_05766; chorismate mutase: HEP81_03175; chorismate mutase: HEP81_06015.
2) Prephenate <=> Phenylpyruvate. Prephenate <=> Phenylpyruvate + H2O + CO2 (R01373, EC 4.2.1.51). Catalysed by prephenate dehydratase: pheA (HEP81_03960).
3) Phenylpyruvate <=> L-Phenylalanine. L-Phenylalanine + 2-Oxoglutarate <=> Phenylpyruvate + L-Glutamate (R00694, EC 2.6.1.1, 2.6.1.9). Catalysed by aspartate aminotransferase: HEP81_02700, HEP81_03286; histidinol-phosphate aminotransferase: hisC, HEP81_05717, HEP81_05908.

C1-unit interconversion, prokaryotes (module M00140, partly present):
1) Tetrahydrofolate <=> 5,10-Methylenetetrahydrofolate. 5,10-Methylenetetrahydrofolate + Glycine + H2O <=> Tetrahydrofolate + L-Serine (R00945, EC 2.1.2.1). Catalysed by glycine hydroxymethyltransferase: HEP81_02579, HEP81_02683, HEP81_03121.
2) 5,10-Methylenetetrahydrofolate <=> 5,10-Methenyltetrahydrofolate. 5,10-Methylenetetrahydrofolate + NADP+ <=> 5,10-Methenyltetrahydrofolate + NADPH (R01220, EC 1.5.1.5). Catalysed by methylenetetrahydrofolate dehydrogenase (NADP+) / methenyltetrahydrofolate cyclohydrolase: HEP81_00651, HEP81_03139.
3) 5,10-Methenyltetrahydrofolate <=> 10-Formyltetrahydrofolate. 5,10-Methenyltetrahydrofolate + H2O <=> 10-Formyltetrahydrofolate + H+ (R01655, EC 3.5.4.9). Catalysed by methylenetetrahydrofolate dehydrogenase (NADP+) / methenyltetrahydrofolate cyclohydrolase: HEP81_00651, HEP81_03139.
4) 10-Formyltetrahydrofolate <=> Tetrahydrofolate. Reaction R00943. No gene is listed for this step.

Histidine degradation, histidine => N-formiminoglutamate => glutamate (module M00045, partly present):
1) L-Histidine <=> Urocanate. L-Histidine <=> Urocanate + Ammonia (R01168, EC 4.3.1.3). Catalysed by histidine ammonia-lyase: hutH_1 (HEP81_03037), hutH_2 (HEP81_06672).
2) Urocanate <=> 4-Imidazolone-5-propanoate. 4-Imidazolone-5-propanoate <=> Urocanate + H2O (R02914, EC 4.2.1.49). Catalysed by urocanate hydratase: HEP81_04744.
3) 4-Imidazolone-5-propanoate <=> N-Formimino-L-glutamate. 4-Imidazolone-5-propanoate + H2O <=> N-Formimino-L-glutamate (R02288, EC 3.5.2.7). Catalysed by imidazolonepropionase: HEP81_04747.
4) N-Formimino-L-glutamate <=> N-Formyl-L-glutamate. Reaction R02286. No gene is listed for this step.
5) N-Formyl-L-glutamate <=> L-Glutamate. Reaction R00525. No gene is listed for this step.

Isoleucine biosynthesis, pyruvate => 2-oxobutanoate (module M00535, partly present):
1) Pyruvate <=> (R)-2-Methylmalate. Reaction R07399. No gene is listed for this step.
2) (R)-2-Methylmalate <=> 2-Methylmaleate. (R)-2-Methylmalate <=> 2-Methylmaleate + H2O (R03896, EC 4.2.1.35). Catalysed by 3-isopropylmalate/(R)-2-methylmalate dehydratase large subunit: leuC; 3-isopropylmalate/(R)-2-methylmalate dehydratase small subunit: leuD.
3) 2-Methylmaleate <=> D-erythro-3-Methylmalate. 2-Methylmaleate + H2O <=> D-erythro-3-Methylmalate (R03898, EC 4.2.1.35). Catalysed by 3-isopropylmalate/(R)-2-methylmalate dehydratase large subunit: leuC; 3-isopropylmalate/(R)-2-methylmalate dehydratase small subunit: leuD.
4) D-erythro-3-Methylmalate <=> 2-Oxobutanoate. 2-Oxobutanoate + CO2 + NADH + H+ <=> D-erythro-3-Methylmalate + NAD+ (R00994, EC 1.1.1.85). Catalysed by 3-isopropylmalate dehydrogenase: HEP81_02521.

Guanine ribonucleotide degradation, GMP => Urate (module M00959, partly present):
1) GMP <=> Guanosine. GMP + H2O <=> Guanosine + Orthophosphate (R01227, EC 3.1.3.5). Catalysed by 5'-nucleotidase: HEP81_06153; 5'-nucleotidase: HEP81_04966.
2) Guanosine <=> Guanine. Guanosine + Orthophosphate <=> Guanine + alpha-D-Ribose 1-phosphate (R02147, EC 2.4.2.1). Catalysed by purine-nucleoside phosphorylase: HEP81_03054; purine-nucleoside/S-methyl-5'-thioadenosine phosphorylase / adenosine deaminase: pgeF.
3) Guanine <=> Xanthine. Reaction R01676. No gene is listed for this step.
4) Xanthine <=> Urate. Reaction R02103 (HEP81_01002, HEP81_07250, HEP81_01003, HEP81_07249, HEP81_01004, HEP81_07248), as in step 1 of module M00546.

Thiamine salvage pathway, HMP/HET => TMP (module M00899, partly present):
1) 5-(2-Hydroxyethyl)-4-methylthiazole <=> 4-Methyl-5-(2-phosphooxyethyl)thiazole. Reaction R04448. No gene is listed for this step.
2) New starting compound: 4-Amino-5-hydroxymethyl-2-methylpyrimidine <=> 4-Amino-2-methyl-5-(phosphooxymethyl)pyrimidine. ATP + 4-Amino-5-hydroxymethyl-2-methylpyrimidine <=> ADP + 4-Amino-2-methyl-5-(phosphooxymethyl)pyrimidine (R03471, EC 2.7.1.49). Catalysed by hydroxymethylpyrimidine/phosphomethylpyrimidine kinase: thiD.
3) 4-Amino-2-methyl-5-(phosphooxymethyl)pyrimidine <=> 4-Amino-5-hydroxymethyl-2-methylpyrimidine diphosphate. Reaction R04509 (thiD), as in step 7 of module M00895.
4) 4-Amino-5-hydroxymethyl-2-methylpyrimidine diphosphate + 4-Methyl-5-(2-phosphooxyethyl)thiazole <=> Thiamin monophosphate. 4-Amino-5-hydroxymethyl-2-methylpyrimidine diphosphate + 4-Methyl-5-(2-phosphooxyethyl)thiazole <=> Diphosphate + Thiamin monophosphate (R03223, EC 2.5.1.3). Catalysed by thiamine-phosphate pyrophosphorylase: HEP81_05662.

UDP-GalNAcA biosynthesis, UDP-GlcNAc => UDP-GalNAcA (module M01036, partly present):
1) UDP-N-acetyl-alpha-D-glucosamine <=> UDP-N-acetyl-2-amino-2-deoxy-D-glucuronate. UDP-N-acetyl-alpha-D-glucosamine + 2 NAD+ + H2O <=> UDP-N-acetyl-2-amino-2-deoxy-D-glucuronate + 2 NADH + 2 H+ (R00421, EC 1.1.1.136). Catalysed by UDP-N-acetyl-D-glucosamine dehydrogenase: HEP81_00475, HEP81_02049, HEP81_03185.
2) UDP-N-acetyl-2-amino-2-deoxy-D-glucuronate <=> UDP-N-acetyl-D-galactosaminuronic acid (R08706, EC 5.1.3.45). Catalysed by UDP-N-acetylglucosamine/UDP-N-acetyl-alpha-D-glucosaminouronate 4-epimerase: galE_2 (HEP81_02050).
3) From the substrate of step 1: UDP-N-acetyl-alpha-D-glucosamine <=> UDP-N-acetyl-D-galactosamine (R00418, EC 5.1.3.7). Catalysed by UDP-N-acetylglucosamine/UDP-N-acetyl-alpha-D-glucosaminouronate 4-epimerase: galE_2.
4) UDP-N-acetyl-D-galactosamine <=> UDP-N-acetyl-D-galactosaminuronic acid. Reaction R06894. No gene is listed for this step.

dTDP-Qui4NAc biosynthesis, Glc-1P => dTDP-Qui4NAc (module M01026, partly present):
1) D-Glucose 1-phosphate <=> dTDP-glucose. dTTP + D-Glucose 1-phosphate <=> Diphosphate + dTDP-glucose (R02328, EC 2.7.7.24). Catalysed by glucose-1-phosphate thymidylyltransferase: HEP81_07929.
2) dTDP-glucose <=> dTDP-4-oxo-6-deoxy-D-glucose. dTDP-glucose <=> dTDP-4-oxo-6-deoxy-D-glucose + H2O (R06513, EC 4.2.1.46). Catalysed by dTDP-glucose 4,6-dehydratase: HEP81_04595, rfbB (HEP81_07901).
3) dTDP-4-oxo-6-deoxy-D-glucose <=> dTDP-4-amino-4,6-dideoxy-D-glucose. dTDP-4-amino-4,6-dideoxy-D-glucose + 2-Oxoglutarate <=> dTDP-4-oxo-6-deoxy-D-glucose + L-Glutamate (R02773, EC 2.6.1.33). Catalysed by dTDP-4-amino-4,6-dideoxy-D-glucose transaminase: HEP81_07915; dTDP-4-amino-4,6-dideoxy-D-glucose transaminase: HEP81_06987.
4) dTDP-4-amino-4,6-dideoxy-D-glucose <=> dTDP-4-acetamido-4,6-dideoxy-D-glucose. Reaction R10174. No gene is listed for this step.

Zeaxanthin biosynthesis, lycopene => beta-carotene => zeaxanthin (module M01045, partly present):
1) Lycopene <=> gamma-Carotene (R05341, EC 5.5.1.19). Catalysed by lycopene beta-cyclase: HEP81_07767, HEP81_07983.
2) gamma-Carotene <=> beta-Carotene (R03824, EC 5.5.1.19). Catalysed by lycopene beta-cyclase: HEP81_07767, HEP81_07983.
3) beta-Carotene => beta-Cryptoxanthin. Reaction R07558. No gene is listed for this step.
4) beta-Cryptoxanthin => Zeaxanthin. Reaction R07559. No gene is listed for this step.

Further reactions:
  Acetoacetyl-[acp] <=> (3R)-3-Hydroxybutanoyl-[acyl-carrier protein]. (3R)-3-Hydroxybutanoyl-[acyl-carrier protein] + NADP+ <=> Acetoacetyl-[acp] + NADPH + H+ (R04533, EC 1.1.1.100). Catalysed by 3-oxoacyl-[acyl-carrier protein] reductase: HEP81_00270, HEP81_00541, HEP81_02057, HEP81_04026, HEP81_05753, HEP81_05938, fabG (HEP81_05957), HEP81_06451, HEP81_07955.
